Valine, leucine and isoleucine biosynthesis in an organism or community that the file does not name
Subsystem of Model Exported from COBRA Toolbox (emilpaulitz/PCM), a genome-scale metabolic model of an organism or community that the file does not name. It holds 37 reactions and 15 genes.

1. L-threonine ammonia-lyase (2-oxobutanoate-forming) (R00996), EC 4.3.1.19
   L-Threonine + 0.00838433 prot_G00833 => 2-Oxobutanoate + Ammonia  (chloroplast)
   Genes: ATKyr_1_3G18860

2. (2R,3S)-3-methylmalate:NAD+ oxidoreductase (R00994_EXP_1), EC 1.1.1.85
   NADH + 2 H+, proton + 2-Oxobutanoate + CO2, carbon dioxide + 1.34583 prot_Q9SA14 => D-erythro-3-Methylmalate + NAD+  (chloroplast)
   Genes: At1g31180

3. (2R,3S)-3-methylmalate:NAD+ oxidoreductase (reversible) (R00994_REV_EXP_1), EC 1.1.1.85
   D-erythro-3-Methylmalate + NAD+ + 1.34583 prot_Q9SA14 => NADH + 2 H+, proton + 2-Oxobutanoate + CO2, carbon dioxide  (chloroplast)
   Genes: At1g31180

4. AL synthase (ALS1_h), EC 2.2.1.6, 1.2.4.1
   Pyruvate + ThPP, Thiamine pyrophosphate + H+, proton + 0.0345616 prot_G00801 => 2-(alpha-Hydroxyethyl)thiamine diphosphate + CO2, carbon dioxide  (chloroplast)
   Genes: ATKyr_1_3G43920

5. (2R,3S)-3-methylmalate:NAD+ oxidoreductase (R00994_EXP_2), EC 1.1.1.85
   NADH + 2 H+, proton + 2-Oxobutanoate + CO2, carbon dioxide + 1.33122 prot_P93832 => D-erythro-3-Methylmalate + NAD+  (chloroplast)
   Genes: At1g80560

6. (2R,3S)-3-methylmalate:NAD+ oxidoreductase (reversible) (R00994_REV_EXP_2), EC 1.1.1.85
   D-erythro-3-Methylmalate + NAD+ + 1.33122 prot_P93832 => NADH + 2 H+, proton + 2-Oxobutanoate + CO2, carbon dioxide  (chloroplast)
   Genes: At1g80560

7. (2R,3S)-3-methylmalate:NAD+ oxidoreductase (R00994_EXP_3), EC 1.1.1.85
   NADH + 2 H+, proton + 2-Oxobutanoate + CO2, carbon dioxide + 1.35549 prot_Q9FMT1 => D-erythro-3-Methylmalate + NAD+  (chloroplast)
   Genes: At5g14200

8. (2R,3S)-3-methylmalate:NAD+ oxidoreductase (reversible) (R00994_REV_EXP_3), EC 1.1.1.85
   D-erythro-3-Methylmalate + NAD+ + 1.35549 prot_Q9FMT1 => NADH + 2 H+, proton + 2-Oxobutanoate + CO2, carbon dioxide  (chloroplast)
   Genes: At5g14200

9. L-Isoleucine:2-oxoglutarate aminotransferase (R02199), EC 2.6.1.42
   alpha-Ketoglutarate, 2-Oxoglutarate + H+, proton + L-Isoleucine + 0.0598643 prot_G00761 => Glutamate + (S)-3-Methyl-2-oxopentanoic acid  (chloroplast)
   Genes: ATKyr_1_3G45010

10. L-Leucine:2-oxoglutarate aminotransferase (reversible) (R01090_REV), EC 2.6.1.42
   Glutamate + 4-Methyl-2-oxopentanoate + 0.148806 prot_G00761 => alpha-Ketoglutarate, 2-Oxoglutarate + L-Leucine  (chloroplast)
   Genes: ATKyr_1_3G45010

11. L-Leucine:2-oxoglutarate aminotransferase (R01090), EC 2.6.1.42
   alpha-Ketoglutarate, 2-Oxoglutarate + L-Leucine + 0.0860859 prot_G00761 => Glutamate + 4-Methyl-2-oxopentanoate  (chloroplast)
   Genes: ATKyr_1_3G45010

12. L-Valine:2-oxoglutarate aminotransferase (reversible) (R01214_REV), EC 2.6.1.42
   Glutamate + 3-Methyl-2-oxobutanoate + 0.0598643 prot_G00761 => alpha-Ketoglutarate, 2-Oxoglutarate + L-Valine  (chloroplast)
   Genes: ATKyr_1_3G45010

13. L-Valine:2-oxoglutarate aminotransferase (R01214), EC 2.6.1.42
   alpha-Ketoglutarate, 2-Oxoglutarate + L-Valine + 0.0846861 prot_G00761 => Glutamate + 3-Methyl-2-oxobutanoate  (chloroplast)
   Genes: ATKyr_1_3G45010

14. L-Isoleucine:2-oxoglutarate aminotransferase (reversible) (R02199_REV), EC 2.6.1.42
   Glutamate + (S)-3-Methyl-2-oxopentanoic acid + 0.0598643 prot_G00761 => alpha-Ketoglutarate, 2-Oxoglutarate + H+, proton + L-Isoleucine  (chloroplast)
   Genes: ATKyr_1_3G45010

15. 2-Isopropylmalate hydro-lyase (R03968), EC 4.2.1.33
   2 H+, proton + alpha-Isopropylmalate + 7.76034e-05 prot_G00534 + 0.000159793 prot_G01170 => H2O, water + 2-Isopropylmaleate  (chloroplast)
   Genes: ATKyr_1_2G43520 and ATKyr_1_4G20580

16. acetyl-CoA:3-methyl-2-oxobutanoate C-acetyltransferase (thioester-hydrolysing, carboxymethyl-forming); (R01213_EXP_1), EC 2.3.3.13
   H2O, water + [FA0705] CoA 2:0 [Acetyl coenzyme A] + 3-Methyl-2-oxobutanoate + 0.0353574 prot_G00221 => H+, proton + alpha-Isopropylmalate + CoA  (chloroplast)
   Genes: ATKyr_1_1G27210

17. 3-Isopropylmalate hydro-lyase (R04001), EC 4.2.1.33
   2 H+, proton + (2R,3S)-3-Isopropylmalate + 7.76034e-05 prot_G00534 + 0.000159793 prot_G01170 => H2O, water + 2-Isopropylmaleate  (chloroplast)
   Genes: ATKyr_1_2G43520 and ATKyr_1_4G20580

18. acetyl-CoA:3-methyl-2-oxobutanoate C-acetyltransferase (thioester-hydrolysing, carboxymethyl-forming); (R01213_EXP_2), EC 2.3.3.13
   H2O, water + [FA0705] CoA 2:0 [Acetyl coenzyme A] + 3-Methyl-2-oxobutanoate + 0.0480123 prot_G00266 => H+, proton + alpha-Isopropylmalate + CoA  (chloroplast)
   Genes: ATKyr_1_1G66380

19. (2R,3S)-3-isopropylmalate:NAD+ oxidoreductase (R04426), EC 1.1.1.85
   H+, proton + (2R,3S)-3-Isopropylmalate + NAD+ + 1.10638 prot_G00354 => NADH + (2S)-2-Isopropyl-3-oxosuccinate  (chloroplast)
   Genes: ATKyr_1_1G72720

20. 2-Oxo-4-methyl-3-carboxypentanoate decarboxylation (R01652), EC 1.1.1.85
   (2S)-2-Isopropyl-3-oxosuccinate + 1.10638 prot_G00354 => H+, proton + 4-Methyl-2-oxopentanoate + CO2, carbon dioxide  (chloroplast)
   Genes: ATKyr_1_1G72720

21. (R)-2,3-Dihydroxy-3-methylbutanoate:NADP+ oxidoreductase (isomerizing) (reversible) (R04440_REV), EC 1.1.1.86
   NADPH + H+, proton + 3-Hydroxy-3-methyl-2-oxobutanoic acid + 3.27932 prot_G00786 => NADP+ + (R)-2,3-dihydroxy-3-methylbutanoate  (chloroplast)
   Genes: ATKyr_1_3G53590

22. (R)-2,3-Dihydroxy-3-methylbutanoate:NADP+ oxidoreductase (isomerizing) (R04440), EC 1.1.1.86
   NADP+ + (R)-2,3-dihydroxy-3-methylbutanoate + 3.27932 prot_G00786 => NADPH + H+, proton + 3-Hydroxy-3-methyl-2-oxobutanoic acid  (chloroplast)
   Genes: ATKyr_1_3G53590

23. (R)-2,3-Dihydroxy-3-methylpentanoate:NADP+ oxidoreductase (isomerizing) (reversible) (R05068_REV), EC 1.1.1.86
   NADPH + H+, proton + (R)-3-Hydroxy-3-methyl-2-oxopentanoate + 3.27932 prot_G00786 => NADP+ + (R)-2,3-Dihydroxy-3-methylpentanoate  (chloroplast)
   Genes: ATKyr_1_3G53590

24. (R)-2,3-Dihydroxy-3-methylpentanoate:NADP+ oxidoreductase (isomerizing) (R05068), EC 1.1.1.86
   NADP+ + (R)-2,3-Dihydroxy-3-methylpentanoate + 3.27932 prot_G00786 => NADPH + H+, proton + (R)-3-Hydroxy-3-methyl-2-oxopentanoate  (chloroplast)
   Genes: ATKyr_1_3G53590

25. rxn05109 (R07399), EC 2.3.3.21
   H2O, water + Pyruvate + [FA0705] CoA 2:0 [Acetyl coenzyme A] + H+, proton + 0.446876 prot_standard => (R)-2-Methylmalate + CoA  (chloroplast)
   Note: Evidence and GPR from Uniprot or BRENDA

26. (R)-2-methylmalate hydro-lyase (2-methylmaleate-forming) (R03896), EC 4.2.1.35
   (R)-2-Methylmalate + 0.446876 prot_standard => H2O, water + 2-Methylmaleate  (chloroplast)
   Note: Evidence and GPR from Uniprot or BRENDA

27. acetyl-CoA:3-methyl-2-oxobutanoate C-acetyltransferase (thioester-hydrolysing, carboxymethyl-forming); (R01213_EXP_3), EC 2.3.3.13
   H2O, water + [FA0705] CoA 2:0 [Acetyl coenzyme A] + 3-Methyl-2-oxobutanoate + 0.0283778 prot_G01542 => H+, proton + alpha-Isopropylmalate + CoA  (chloroplast)
   Genes: ATKyr_1_5G29780

28. pyruvate:2-oxobutanoate acetaldehydetransferase (decarboxylating) (R08648), EC 2.2.1.6
   Pyruvate + 2 H+, proton + 2-Oxobutanoate + 1.04329 prot_G00801 => (S)-2-Aceto-2-hydroxybutanoate + CO2, carbon dioxide  (chloroplast)
   Genes: ATKyr_1_3G43920

29. (S)-2-Aceto-2-hydroxybutanoate:NADP+ oxidoreductase (isomerizing) (R05069), EC 1.1.1.86
   (S)-2-Aceto-2-hydroxybutanoate + 3.27932 prot_G00786 => (R)-3-Hydroxy-3-methyl-2-oxopentanoate  (chloroplast)
   Genes: ATKyr_1_3G53590

30. (S)-2-Aceto-2-hydroxybutanoate:NADP+ oxidoreductase (isomerizing) (reversible) (R05069_REV), EC 1.1.1.86
   (R)-3-Hydroxy-3-methyl-2-oxopentanoate + 3.27932 prot_G00786 => (S)-2-Aceto-2-hydroxybutanoate  (chloroplast)
   Genes: ATKyr_1_3G53590

31. acetyl-CoA:3-methyl-2-oxobutanoate C-acetyltransferase (thioester-hydrolysing, carboxymethyl-forming); (R01213_EXP_4), EC 2.3.3.13
   H2O, water + [FA0705] CoA 2:0 [Acetyl coenzyme A] + 3-Methyl-2-oxobutanoate + 0.0284438 prot_G01529 => H+, proton + alpha-Isopropylmalate + CoA  (chloroplast)
   Genes: ATKyr_1_5G29790

32. 2-methylmaleate hydratase; (R03898), EC 4.2.1.35
   H2O, water + 2-Methylmaleate + 0.446876 prot_standard => D-erythro-3-Methylmalate  (chloroplast)
   Note: Evidence and GPR from Uniprot or BRENDA

33. 2-Isopropylmalate hydro-lyase (reversible) (R03968_REV), EC 4.2.1.33
   H2O, water + 2-Isopropylmaleate + 7.76034e-05 prot_G00534 + 0.000159793 prot_G01170 => 2 H+, proton + alpha-Isopropylmalate  (chloroplast)
   Genes: ATKyr_1_2G43520 and ATKyr_1_4G20580

34. 3-Isopropylmalate hydro-lyase (reversible) (R04001_REV), EC 4.2.1.33
   H2O, water + 2-Isopropylmaleate + 7.76034e-05 prot_G00534 + 0.000159793 prot_G01170 => 2 H+, proton + (2R,3S)-3-Isopropylmalate  (chloroplast)
   Genes: ATKyr_1_2G43520 and ATKyr_1_4G20580

35. (R)-2,3-Dihydroxy-3-methylbutanoate hydro-lyase (reversible) (R04441_REV), EC 4.2.1.9
   H2O, water + 3-Methyl-2-oxobutanoate + 0.599089 prot_G00946 => (R)-2,3-dihydroxy-3-methylbutanoate  (chloroplast)
   Genes: ATKyr_1_3G33130

36. (R)-2,3-Dihydroxy-3-methylbutanoate hydro-lyase (R04441), EC 4.2.1.9
   (R)-2,3-dihydroxy-3-methylbutanoate + 0.599089 prot_G00946 => H2O, water + 3-Methyl-2-oxobutanoate  (chloroplast)
   Genes: ATKyr_1_3G33130

37. (R)-2,3-Dihydroxy-3-methylpentanoate hydro-lyase (R05070), EC 4.2.1.9
   (R)-2,3-Dihydroxy-3-methylpentanoate + 0.599089 prot_G00946 => H2O, water + (S)-3-Methyl-2-oxopentanoic acid  (chloroplast)
   Genes: ATKyr_1_3G33130